model_bp3 (SystemsBioinformatics/pub-data): Fatty acid elongation
Organism: an organism or community that the file does not name
21 reactions and 35 genes.

- Acetyl-CoA + Butanoyl-CoA ⇌ CoA + 3-Oxohexanoyl-CoA in the C 00002. R01177 (Acetyl-CoA+Butanoyl-CoA<=>CoA+3-Oxohexanoyl-CoA), encoded by BP2059 or BP0422 or BP1995 or BP2099 or BP2557 or BP0668 or BP1784 or BP0332.
- Acetyl-CoA + Octanoyl-CoA ⇌ 3-Oxodecanoyl-CoA + CoA in the C 00001. R03778 (Octanoyl-CoA+Acetyl-CoA<=>CoA+3-Oxodecanoyl-CoA), encoded by BP1784 or BP0668 or BP1995.
- (S)-Hydroxydecanoyl-CoA + NAD+ ⇌ 3-Oxodecanoyl-CoA + NADH + H+ in the C 00001. R04743 ((S)-Hydroxydecanoyl-CoA+NAD+<=>3-Oxodecanoyl-CoA+NADH+H+), encoded by BP1917.
- Acetyl-CoA + Lauroyl-CoA ⇌ CoA + 3-Oxotetradecanoyl-CoA in the C 00002. R03858 (Lauroyl-CoA+Acetyl-CoA<=>CoA+3-Oxotetradecanoyl-CoA), encoded by BP1784 or BP1995 or BP0668.
- (S)-3-Hydroxyoctanoyl-CoA + NAD+ ⇌ 3-Oxooctanoyl-CoA + NADH + H+ in the C 00001. R04745 ((S)-3-Hydroxyoctanoyl-CoA+NAD+<=>3-Oxooctanoyl-CoA+NADH+H+), encoded by BP1917.
- Hexanoyl-CoA + Acetyl-CoA ⇌ 3-Oxooctanoyl-CoA + CoA in the C 00001. R04747 (Hexanoyl-CoA+Acetyl-CoA<=>CoA+3-Oxooctanoyl-CoA), encoded by BP1995 or BP0668 or BP1784.
- (S)-3-Hydroxyoctanoyl-CoA ⇌ trans-Oct-2-enoyl-CoA + H2O in the C 00001. R04746 ((S)-3-Hydroxyoctanoyl-CoA<=>trans-Oct-2-enoyl-CoA+H2O), encoded by BP3317 or BP3277 or BP0145 or BP0534 or BP1446 or BP3305 or BP3304 or BP2063 or BP0027 or BP0309 or BP0627 or BP0669 or BP3844 or BP1702 or BP0639 or BP2550 or BP0029 or BP3198 or BP1781 or BP1782 or BP2677 or BP1536 or BP0662 or BP0635 or BP1808 or BP2093.
- (S)-Hydroxyhexanoyl-CoA + NAD+ ⇌ 3-Oxohexanoyl-CoA + NADH + H+ in the C 00001. R04748 ((S)-Hydroxyhexanoyl-CoA+NAD+<=>3-Oxohexanoyl-CoA+NADH+H+), encoded by BP1917.
- (S)-Hydroxyhexanoyl-CoA ⇌ trans-Hex-2-enoyl-CoA + H2O in the C 00001. R04749 ((S)-Hydroxyhexanoyl-CoA<=>trans-Hex-2-enoyl-CoA+H2O), encoded by BP2063 or BP0639 or BP1536 or BP0309 or BP1446 or BP0662 or BP0029 or BP2677 or BP0534 or BP1781 or BP3844 or BP1782 or BP2550 or BP3277 or BP0145 or BP1808 or BP3304 or BP0669 or BP0627 or BP0027 or BP0635 or BP1702 or BP3317 or BP2093 or BP3198 or BP3305.
- (S)-Hydroxydecanoyl-CoA ⇌ trans-Dec-2-enoyl-CoA + H2O in the C 00001. R04744 ((S)-Hydroxydecanoyl-CoA<=>trans-Dec-2-enoyl-CoA+H2O), encoded by BP0627 or BP1702 or BP3844 or BP0309 or BP0669 or BP2677 or BP0635 or BP0662 or BP2093 or BP3317 or BP1808 or BP0145 or BP1446 or BP1782 or BP2063 or BP0639 or BP1781 or BP3305 or BP0534 or BP2550 or BP0027 or BP3198 or BP3304 or BP3277 or BP0029 or BP1536.
- (S)-3-Hydroxytetradecanoyl-CoA + NAD+ ⇌ 3-Oxotetradecanoyl-CoA + NADH in the C 00001. R04739 ((S)-3-Hydroxytetradecanoyl-CoA+NAD+<=>3-Oxotetradecanoyl-CoA+NADH), encoded by BP1917.
- (S)-3-Hydroxyhexadecanoyl-CoA ⇌ trans-Hexadec-2-enoyl-CoA + H2O in the C 00001. R04738 ((S)-3-Hydroxyhexadecanoyl-CoA<=>trans-Hexadec-2-enoyl-CoA+H2O), encoded by BP3305 or BP1446 or BP2063 or BP0635 or BP0627 or BP1536 or BP1781 or BP0534 or BP0145 or BP3304 or BP1702 or BP0029 or BP0662 or BP0639 or BP3277 or BP0669 or BP1808 or BP2677 or BP1782 or BP0027 or BP2550 or BP3844 or BP3317 or BP2093 or BP3198 or BP0309.
- (S)-3-Hydroxytetradecanoyl-CoA ⇌ trans-Tetradec-2-enoyl-CoA + H2O in the C 00001. R04740 ((S)-3-Hydroxytetradecanoyl-CoA<=>trans-Tetradec-2-enoyl-CoA+H2O), encoded by BP1536 or BP0627 or BP0145 or BP0309 or BP0029 or BP0669 or BP0027 or BP1808 or BP0635 or BP1702 or BP2677 or BP3844 or BP0662 or BP2550 or BP0639 or BP3198 or BP3304 or BP2093 or BP0534 or BP1781 or BP3305 or BP1782 or BP2063 or BP3317 or BP3277 or BP1446.
- Acetyl-CoA + Decanoyl-CoA ⇌ CoA + 3-Oxododecanoyl-CoA in the C 00002. R04742 (Decanoyl-CoA+Acetyl-CoA<=>CoA+3-Oxododecanoyl-CoA), encoded by BP1995 or BP0668 or BP1784.
- (S)-3-Hydroxydodecanoyl-CoA + NAD+ ⇌ 3-Oxododecanoyl-CoA + NADH + H+ in the C 00001. R04741 ((S)-3-Hydroxydodecanoyl-CoA+NAD+<=>3-Oxododecanoyl-CoA+NADH+H+), encoded by BP1917.
- NAD+ + (S)-3-Hydroxyhexadecanoyl-CoA ⇌ NADH + 3-Oxopalmitoyl-CoA + H+ in the C 00002. R04737 ((S)-3-Hydroxyhexadecanoyl-CoA+NAD+<=>3-Oxopalmitoyl-CoA+NADH+H+), encoded by BP1917.
- Tetradecanoyl-CoA + Acetyl-CoA ⇌ CoA + 3-Oxopalmitoyl-CoA in the C 00002. R03991 (Tetradecanoyl-CoA+Acetyl-CoA<=>CoA+3-Oxopalmitoyl-CoA), encoded by BP0668 or BP1995 or BP1784.
- (3S)-3-Hydroxyacyl-CoA + NAD+ ⇌ 3-Oxoacyl-CoA + NADH + H+ in the C 00001. R01778 ((3S)-3-Hydroxyacyl-CoA+NAD+<=>3-Oxoacyl-CoA+NADH+H+), encoded by BP1917.
- Acyl-CoA + Acetyl-CoA ⇌ 3-Oxoacyl-CoA + CoA in the C 00001. R00391 (Acyl-CoA+Acetyl-CoA<=>CoA+3-Oxoacyl-CoA), encoded by BP1784 or BP0668 or BP1995.
- (3S)-3-Hydroxyacyl-CoA ⇌ trans-2,3-Dehydroacyl-CoA + H2O in the C 00002. R02685 ((3S)-3-Hydroxyacyl-CoA<=>trans-2,3-Dehydroacyl-CoA+H2O), encoded by BP0627 or BP2063 or BP2550 or BP3277 or BP0635 or BP1782 or BP0662 or BP0027 or BP3198 or BP0309 or BP0534 or BP3304 or BP0669 or BP0639 or BP0029 or BP3844 or BP2093 or BP2677 or BP1781 or BP3305 or BP1702 or BP3317 or BP1536 or BP1446 or BP1808 or BP0145.
- (S)-3-Hydroxydodecanoyl-CoA ⇌ 2-trans-Dodecenoyl-CoA + H2O in the C 00002. R04170 ((S)-3-Hydroxydodecanoyl-CoA<=>2-trans-Dodecenoyl-CoA+H2O), encoded by BP1446 or BP0029 or BP1702 or BP0635 or BP0145 or BP1536 or BP3317 or BP0627 or BP0669 or BP0309 or BP2093 or BP0534 or BP3198 or BP1782 or BP2550 or BP2677 or BP1808 or BP3305 or BP2063 or BP0662 or BP0639 or BP3844 or BP3277 or BP3304 or BP1781 or BP0027.